A KEGG organism pathway
Organism: Streptomyces sp. SirexAA-E (Prokaryotes > Bacteria > Actinomycetota > Streptomyces)
Derived from the reference map by orthology, which does not show that the pathway is active here.
Only part of this genome's gene assignments is listed here.

Genes:
  SACTE_5619: isocitrate dehydrogenase, NADP-dependent [K00031; EC 1.1.1.42]
  SACTE_0582: acyl-CoA oxidase domain protein [K00232; EC 1.3.3.6]
  SACTE_5903: D-amino-acid oxidase [K00273; EC 1.4.3.3]
  SACTE_2271: pyruvate carboxyltransferase [K01640; EC 4.1.3.4]
  SACTE_5893: L-carnitine dehydratase/bile acid-inducible protein F [K01796; EC 5.1.99.4]
  SACTE_1133: AMP-dependent synthetase and ligase [K01897; EC 6.2.1.3]
  SACTE_1562: AMP-dependent synthetase and ligase [K01897; EC 6.2.1.3]
  SACTE_1972: AMP-dependent synthetase and ligase [K01897; EC 6.2.1.3]
  SACTE_2705: AMP-dependent synthetase and ligase [K01897; EC 6.2.1.3]
  SACTE_5733: AMP-dependent synthetase and ligase [K01897; EC 6.2.1.3]
  SACTE_4416: NAD(+) diphosphatase [K03426; EC 3.6.1.22]
  SACTE_0425: Catalase [K03781; EC 1.11.1.6]
  SACTE_4439: Catalase [K03781; EC 1.11.1.6]
  SACTE_5446: Catalase [K03781; EC 1.11.1.6]
  SACTE_6051: Catalase [K03781; EC 1.11.1.6]
  SACTE_2059: Manganese/iron superoxide dismutase-like protein [K04564; EC 1.15.1.1]

The pathway described above: Peroxisome - Streptomyces sp. SirexAA-E
KEGG pathway ssx04146
Class: Cellular Processes > Transport and catabolism
